# Cardiolipin Biosynthesis CL(12:0/14:0/16:0/i-22:0) (SMP0264381)

Organism: Mus musculus
Category: Metabolite Pathway / Metabolic

## Summary
Cardiolipin (CL) is an important component of the inner mitochondrial membrane where it constitutes about 20% of the total lipid composition. It is essential for the optimal function of numerous enzymes that are involved in mitochondrial energy metabolism (Wikipedia). Cardiolipin biosynthesis occurs mainly in the mitochondria, but there also exists an alternative synthesis route for CDP-diacylglycerol that takes place in the endoplasmic reticulum. This second route may supplement this pathway. All membrane-localized enzymes are coloured dark green in the image. First, dihydroxyacetone phosphate (or glycerone phosphate) from glycolysis is used by the cytosolic enzyme glycerol-3-phosphate dehydrogenase [NAD(+)] to synthesize sn-glycerol 3-phosphate. Second, the mitochondrial outer membrane enzyme glycerol-3-phosphate acyltransferase esterifies an acyl-group to the sn-1 position of sn-glycerol 3-phosphate to form 1-acyl-sn-glycerol 3-phosphate (lysophosphatidic acid or LPA). Third, the enzyme 1-acyl-sn-glycerol-3-phosphate acyltransferase converts LPA into phosphatidic acid (PA or 1,2-diacyl-sn-glycerol 3-phosphate) by esterifying an acyl-group to the sn-2 position of the glycerol backbone. PA is then transferred to the inner mitochondrial membrane to continue cardiolipin synthesis. Fourth, magnesium-dependent phosphatidate cytidylyltransferase catalyzes the conversion of PA into CDP-diacylglycerol. Fifth, CDP-diacylglycerol--glycerol-3-phosphate 3-phosphatidyltransferase synthesizes phosphatidylglycerophosphate (PGP). Sixth, phosphatidylglycerophosphatase and protein-tyrosine phosphatase dephosphorylates PGP to form phosphatidylglycerol (PG). Last, cardiolipin synthase catalyzes the synthesis of cardiolipin by transferring a phosphatidyl group from a second CDP-diacylglycerol to PG. It requires a divalent metal cation cofactor.

## References
PMID 3027100, PMID 3755721, PMID 3015943, PMID 1721057, PMID 16682971, PMID 16141072